model (Unsaif/metabolic_modelling_advancements): Valine, leucine and isoleucine degradation
Organism: an organism or community that the file does not name
4 reactions and 3 genes.
The model file names no subsystems; reactions are grouped by the subsystem or pathway that their identifiers have in BiGG, VMH, KEGG or MetaCyc, so a group may be only a fragment of its pathway.

reaction | equation | compartment | EC | gene rule | PMID
ECOAH9ir: 2 Methylprop 2 enoyl CoA  2 Methylbut 2 enoyl CoA | H2O + Trans-2-Methylbut-2-enoyl-CoA <-> (S)-3-Hydroxy-2-methylbutyryl-CoA | cytosol | 4.2.1.17 | NP_217555.1 or NP_218033.1 | -
HACD9: 3 hydroxyacyl CoA dehydrogenase  2 Methylacetoacetyl CoA | NAD+ + (S)-3-Hydroxy-2-methylbutyryl-CoA <-> H+ + NADH + 2-Methyl-3-acetoacetyl-CoA | cytosol | 1.1.1.35 | - | -
MACCOAT: 2-Methylacetyl-CoA thiolase | CoA + 2-Methyl-3-acetoacetyl-CoA -> Acetyl-CoA + Propanoyl-CoA | cytosol | 2.3.1.9 | NP_215590.1 | -
OIVD3: 2-oxoisovalerate dehydrogenase (acylating; 3-methyl-2-oxopentanoate) | (S)-3-Methyl-2-oxopentanoate + CoA + NAD+ -> CO2 + NADH + 2-Methylbutanoyl-CoA | cytosol | 1.2.1.25 | - | -

Genes: NP_217555.1, NP_218033.1, NP_215590.1